The Consensus Genome-Scale Metabolic Model of Yeast (hongzhonglu/digital_cell_course): Sphingoglycolipid metabolism
Organism: Saccharomyces cerevisiae S288C
80 reactions and 1 gene.

1. inositolphosphotransferase (PI (1-16:0, 2-16:1) MIPC-A (C24)), EC 2.-.-.-
   mannosylinositol phosphorylceramide A (C24) [Golgi] + 1-phosphatidyl-1D-myo-inositol (1-16:0, 2-16:1) [Golgi membrane] -> inositol phosphomannosylinositol phosphoceramide A (C24) [Golgi] + diglyceride (1-16:0, 2-16:1) [Golgi membrane]
   Genes: IPT1
   Evidence: PMID 18296751, 9368028

2. inositolphosphotransferase (PI (1-16:1, 2-16:1) MIPC-A (C24)), EC 2.-.-.-
   mannosylinositol phosphorylceramide A (C24) [Golgi] + 1-phosphatidyl-1D-myo-inositol (1-16:1, 2-16:1) [Golgi membrane] -> inositol phosphomannosylinositol phosphoceramide A (C24) [Golgi] + diglyceride (1-16:1, 2-16:1) [Golgi membrane]
   Genes: IPT1
   Evidence: PMID 18296751, 9368028

3. inositolphosphotransferase (PI (1-18:0, 2-16:1) MIPC-A (C24)), EC 2.-.-.-
   mannosylinositol phosphorylceramide A (C24) [Golgi] + 1-phosphatidyl-1D-myo-inositol (1-18:0, 2-16:1) [Golgi membrane] -> inositol phosphomannosylinositol phosphoceramide A (C24) [Golgi] + diglyceride (1-18:0, 2-16:1) [Golgi membrane]
   Genes: IPT1
   Evidence: PMID 18296751, 9368028

4. inositolphosphotransferase (PI (1-18:1, 2-16:1) MIPC-A (C24)), EC 2.-.-.-
   mannosylinositol phosphorylceramide A (C24) [Golgi] + 1-phosphatidyl-1D-myo-inositol (1-18:1, 2-16:1) [Golgi membrane] -> inositol phosphomannosylinositol phosphoceramide A (C24) [Golgi] + diglyceride (1-18:1, 2-16:1) [Golgi membrane]
   Genes: IPT1
   Evidence: PMID 18296751, 9368028

5. inositolphosphotransferase (PI (1-16:0, 2-18:1) MIPC-A (C24)), EC 2.-.-.-
   mannosylinositol phosphorylceramide A (C24) [Golgi] + 1-phosphatidyl-1D-myo-inositol (1-16:0, 2-18:1) [Golgi membrane] -> inositol phosphomannosylinositol phosphoceramide A (C24) [Golgi] + diglyceride (1-16:0, 2-18:1) [Golgi membrane]
   Genes: IPT1
   Evidence: PMID 18296751, 9368028

6. inositolphosphotransferase (PI (1-16:1, 2-18:1) MIPC-A (C24)), EC 2.-.-.-
   mannosylinositol phosphorylceramide A (C24) [Golgi] + 1-phosphatidyl-1D-myo-inositol (1-16:1, 2-18:1) [Golgi membrane] -> inositol phosphomannosylinositol phosphoceramide A (C24) [Golgi] + diglyceride (1-16:1, 2-18:1) [Golgi membrane]
   Genes: IPT1
   Evidence: PMID 18296751, 9368028

7. inositolphosphotransferase (PI (1-18:0, 2-18:1) MIPC-A (C24)), EC 2.-.-.-
   mannosylinositol phosphorylceramide A (C24) [Golgi] + 1-phosphatidyl-1D-myo-inositol (1-18:0, 2-18:1) [Golgi membrane] -> inositol phosphomannosylinositol phosphoceramide A (C24) [Golgi] + diglyceride (1-18:0, 2-18:1) [Golgi membrane]
   Genes: IPT1
   Evidence: PMID 18296751, 9368028

8. inositolphosphotransferase (PI (1-18:1, 2-18:1) MIPC-A (C24)), EC 2.-.-.-
   mannosylinositol phosphorylceramide A (C24) [Golgi] + 1-phosphatidyl-1D-myo-inositol (1-18:1, 2-18:1) [Golgi membrane] -> inositol phosphomannosylinositol phosphoceramide A (C24) [Golgi] + diglyceride (1-18:1, 2-18:1) [Golgi membrane]
   Genes: IPT1
   Evidence: PMID 18296751, 9368028

9. inositolphosphotransferase (PI (1-16:0, 2-16:1) MIPC-A (C26)), EC 2.-.-.-
   mannosylinositol phosphorylceramide A (C26) [Golgi] + 1-phosphatidyl-1D-myo-inositol (1-16:0, 2-16:1) [Golgi membrane] -> inositol phosphomannosylinositol phosphoceramide A (C26) [Golgi] + diglyceride (1-16:0, 2-16:1) [Golgi membrane]
   Genes: IPT1
   Evidence: PMID 18296751, 9368028

10. inositolphosphotransferase (PI (1-16:1, 2-16:1) MIPC-A (C26)), EC 2.-.-.-
   mannosylinositol phosphorylceramide A (C26) [Golgi] + 1-phosphatidyl-1D-myo-inositol (1-16:1, 2-16:1) [Golgi membrane] -> inositol phosphomannosylinositol phosphoceramide A (C26) [Golgi] + diglyceride (1-16:1, 2-16:1) [Golgi membrane]
   Genes: IPT1
   Evidence: PMID 18296751, 9368028

11. inositolphosphotransferase (PI (1-18:0, 2-16:1) MIPC-A (C26)), EC 2.-.-.-
   mannosylinositol phosphorylceramide A (C26) [Golgi] + 1-phosphatidyl-1D-myo-inositol (1-18:0, 2-16:1) [Golgi membrane] -> inositol phosphomannosylinositol phosphoceramide A (C26) [Golgi] + diglyceride (1-18:0, 2-16:1) [Golgi membrane]
   Genes: IPT1
   Evidence: PMID 18296751, 9368028

12. inositolphosphotransferase (PI (1-18:1, 2-16:1) MIPC-A (C26)), EC 2.-.-.-
   mannosylinositol phosphorylceramide A (C26) [Golgi] + 1-phosphatidyl-1D-myo-inositol (1-18:1, 2-16:1) [Golgi membrane] -> inositol phosphomannosylinositol phosphoceramide A (C26) [Golgi] + diglyceride (1-18:1, 2-16:1) [Golgi membrane]
   Genes: IPT1
   Evidence: PMID 18296751, 9368028

13. inositolphosphotransferase (PI (1-16:0, 2-18:1) MIPC-A (C26)), EC 2.-.-.-
   mannosylinositol phosphorylceramide A (C26) [Golgi] + 1-phosphatidyl-1D-myo-inositol (1-16:0, 2-18:1) [Golgi membrane] -> inositol phosphomannosylinositol phosphoceramide A (C26) [Golgi] + diglyceride (1-16:0, 2-18:1) [Golgi membrane]
   Genes: IPT1
   Evidence: PMID 18296751, 9368028

14. inositolphosphotransferase (PI (1-16:1, 2-18:1) MIPC-A (C26)), EC 2.-.-.-
   mannosylinositol phosphorylceramide A (C26) [Golgi] + 1-phosphatidyl-1D-myo-inositol (1-16:1, 2-18:1) [Golgi membrane] -> inositol phosphomannosylinositol phosphoceramide A (C26) [Golgi] + diglyceride (1-16:1, 2-18:1) [Golgi membrane]
   Genes: IPT1
   Evidence: PMID 18296751, 9368028

15. inositolphosphotransferase (PI (1-18:0, 2-18:1) MIPC-A (C26)), EC 2.-.-.-
   mannosylinositol phosphorylceramide A (C26) [Golgi] + 1-phosphatidyl-1D-myo-inositol (1-18:0, 2-18:1) [Golgi membrane] -> inositol phosphomannosylinositol phosphoceramide A (C26) [Golgi] + diglyceride (1-18:0, 2-18:1) [Golgi membrane]
   Genes: IPT1
   Evidence: PMID 18296751, 9368028

16. inositolphosphotransferase (PI (1-18:1, 2-18:1) MIPC-A (C26)), EC 2.-.-.-
   mannosylinositol phosphorylceramide A (C26) [Golgi] + 1-phosphatidyl-1D-myo-inositol (1-18:1, 2-18:1) [Golgi membrane] -> inositol phosphomannosylinositol phosphoceramide A (C26) [Golgi] + diglyceride (1-18:1, 2-18:1) [Golgi membrane]
   Genes: IPT1
   Evidence: PMID 18296751, 9368028

17. inositolphosphotransferase (PI (1-16:0, 2-16:1) MIPC-B' (C24)), EC 2.-.-.-
   mannosylinositol phosphorylceramide B' (C24) [Golgi] + 1-phosphatidyl-1D-myo-inositol (1-16:0, 2-16:1) [Golgi membrane] -> inositol phosphomannosylinositol phosphoceramide B' (C24) [Golgi] + diglyceride (1-16:0, 2-16:1) [Golgi membrane]
   Genes: IPT1
   Evidence: PMID 18296751, 9368028

18. inositolphosphotransferase (PI (1-16:1, 2-16:1) MIPC-B' (C24)), EC 2.-.-.-
   mannosylinositol phosphorylceramide B' (C24) [Golgi] + 1-phosphatidyl-1D-myo-inositol (1-16:1, 2-16:1) [Golgi membrane] -> inositol phosphomannosylinositol phosphoceramide B' (C24) [Golgi] + diglyceride (1-16:1, 2-16:1) [Golgi membrane]
   Genes: IPT1
   Evidence: PMID 18296751, 9368028

19. inositolphosphotransferase (PI (1-18:0, 2-16:1) MIPC-B' (C24)), EC 2.-.-.-
   mannosylinositol phosphorylceramide B' (C24) [Golgi] + 1-phosphatidyl-1D-myo-inositol (1-18:0, 2-16:1) [Golgi membrane] -> inositol phosphomannosylinositol phosphoceramide B' (C24) [Golgi] + diglyceride (1-18:0, 2-16:1) [Golgi membrane]
   Genes: IPT1
   Evidence: PMID 18296751, 9368028

20. inositolphosphotransferase (PI (1-18:1, 2-16:1) MIPC-B' (C24)), EC 2.-.-.-
   mannosylinositol phosphorylceramide B' (C24) [Golgi] + 1-phosphatidyl-1D-myo-inositol (1-18:1, 2-16:1) [Golgi membrane] -> inositol phosphomannosylinositol phosphoceramide B' (C24) [Golgi] + diglyceride (1-18:1, 2-16:1) [Golgi membrane]
   Genes: IPT1
   Evidence: PMID 18296751, 9368028

21. inositolphosphotransferase (PI (1-16:0, 2-18:1) MIPC-B' (C24)), EC 2.-.-.-
   mannosylinositol phosphorylceramide B' (C24) [Golgi] + 1-phosphatidyl-1D-myo-inositol (1-16:0, 2-18:1) [Golgi membrane] -> inositol phosphomannosylinositol phosphoceramide B' (C24) [Golgi] + diglyceride (1-16:0, 2-18:1) [Golgi membrane]
   Genes: IPT1
   Evidence: PMID 18296751, 9368028

22. inositolphosphotransferase (PI (1-16:1, 2-18:1) MIPC-B' (C24)), EC 2.-.-.-
   mannosylinositol phosphorylceramide B' (C24) [Golgi] + 1-phosphatidyl-1D-myo-inositol (1-16:1, 2-18:1) [Golgi membrane] -> inositol phosphomannosylinositol phosphoceramide B' (C24) [Golgi] + diglyceride (1-16:1, 2-18:1) [Golgi membrane]
   Genes: IPT1
   Evidence: PMID 18296751, 9368028

23. inositolphosphotransferase (PI (1-18:0, 2-18:1) MIPC-B' (C24)), EC 2.-.-.-
   mannosylinositol phosphorylceramide B' (C24) [Golgi] + 1-phosphatidyl-1D-myo-inositol (1-18:0, 2-18:1) [Golgi membrane] -> inositol phosphomannosylinositol phosphoceramide B' (C24) [Golgi] + diglyceride (1-18:0, 2-18:1) [Golgi membrane]
   Genes: IPT1
   Evidence: PMID 18296751, 9368028

24. inositolphosphotransferase (PI (1-18:1, 2-18:1) MIPC-B' (C24)), EC 2.-.-.-
   mannosylinositol phosphorylceramide B' (C24) [Golgi] + 1-phosphatidyl-1D-myo-inositol (1-18:1, 2-18:1) [Golgi membrane] -> inositol phosphomannosylinositol phosphoceramide B' (C24) [Golgi] + diglyceride (1-18:1, 2-18:1) [Golgi membrane]
   Genes: IPT1
   Evidence: PMID 18296751, 9368028

25. inositolphosphotransferase (PI (1-16:0, 2-16:1) MIPC-B' (C26)), EC 2.-.-.-
   mannosylinositol phosphorylceramide B' (C26) [Golgi] + 1-phosphatidyl-1D-myo-inositol (1-16:0, 2-16:1) [Golgi membrane] -> inositol phosphomannosylinositol phosphoceramide B' (C26) [Golgi] + diglyceride (1-16:0, 2-16:1) [Golgi membrane]
   Genes: IPT1
   Evidence: PMID 18296751, 9368028

26. inositolphosphotransferase (PI (1-16:1, 2-16:1) MIPC-B' (C26)), EC 2.-.-.-
   mannosylinositol phosphorylceramide B' (C26) [Golgi] + 1-phosphatidyl-1D-myo-inositol (1-16:1, 2-16:1) [Golgi membrane] -> inositol phosphomannosylinositol phosphoceramide B' (C26) [Golgi] + diglyceride (1-16:1, 2-16:1) [Golgi membrane]
   Genes: IPT1
   Evidence: PMID 18296751, 9368028

27. inositolphosphotransferase (PI (1-18:0, 2-16:1) MIPC-B' (C26)), EC 2.-.-.-
   mannosylinositol phosphorylceramide B' (C26) [Golgi] + 1-phosphatidyl-1D-myo-inositol (1-18:0, 2-16:1) [Golgi membrane] -> inositol phosphomannosylinositol phosphoceramide B' (C26) [Golgi] + diglyceride (1-18:0, 2-16:1) [Golgi membrane]
   Genes: IPT1
   Evidence: PMID 18296751, 9368028

28. inositolphosphotransferase (PI (1-18:1, 2-16:1) MIPC-B' (C26)), EC 2.-.-.-
   mannosylinositol phosphorylceramide B' (C26) [Golgi] + 1-phosphatidyl-1D-myo-inositol (1-18:1, 2-16:1) [Golgi membrane] -> inositol phosphomannosylinositol phosphoceramide B' (C26) [Golgi] + diglyceride (1-18:1, 2-16:1) [Golgi membrane]
   Genes: IPT1
   Evidence: PMID 18296751, 9368028

29. inositolphosphotransferase (PI (1-16:0, 2-18:1) MIPC-B' (C26)), EC 2.-.-.-
   mannosylinositol phosphorylceramide B' (C26) [Golgi] + 1-phosphatidyl-1D-myo-inositol (1-16:0, 2-18:1) [Golgi membrane] -> inositol phosphomannosylinositol phosphoceramide B' (C26) [Golgi] + diglyceride (1-16:0, 2-18:1) [Golgi membrane]
   Genes: IPT1
   Evidence: PMID 18296751, 9368028

30. inositolphosphotransferase (PI (1-16:1, 2-18:1) MIPC-B' (C26)), EC 2.-.-.-
   mannosylinositol phosphorylceramide B' (C26) [Golgi] + 1-phosphatidyl-1D-myo-inositol (1-16:1, 2-18:1) [Golgi membrane] -> inositol phosphomannosylinositol phosphoceramide B' (C26) [Golgi] + diglyceride (1-16:1, 2-18:1) [Golgi membrane]
   Genes: IPT1
   Evidence: PMID 18296751, 9368028

31. inositolphosphotransferase (PI (1-18:0, 2-18:1) MIPC-B' (C26)), EC 2.-.-.-
   mannosylinositol phosphorylceramide B' (C26) [Golgi] + 1-phosphatidyl-1D-myo-inositol (1-18:0, 2-18:1) [Golgi membrane] -> inositol phosphomannosylinositol phosphoceramide B' (C26) [Golgi] + diglyceride (1-18:0, 2-18:1) [Golgi membrane]
   Genes: IPT1
   Evidence: PMID 18296751, 9368028

32. inositolphosphotransferase (PI (1-18:1, 2-18:1) MIPC-B' (C26)), EC 2.-.-.-
   mannosylinositol phosphorylceramide B' (C26) [Golgi] + 1-phosphatidyl-1D-myo-inositol (1-18:1, 2-18:1) [Golgi membrane] -> inositol phosphomannosylinositol phosphoceramide B' (C26) [Golgi] + diglyceride (1-18:1, 2-18:1) [Golgi membrane]
   Genes: IPT1
   Evidence: PMID 18296751, 9368028

33. inositolphosphotransferase (PI (1-16:0, 2-16:1) MIPC-B (C24)), EC 2.-.-.-
   mannosylinositol phosphorylceramide B (C24) [Golgi] + 1-phosphatidyl-1D-myo-inositol (1-16:0, 2-16:1) [Golgi membrane] -> inositol phosphomannosylinositol phosphoceramide B (C24) [Golgi] + diglyceride (1-16:0, 2-16:1) [Golgi membrane]
   Genes: IPT1
   Evidence: PMID 18296751, 9368028

34. inositolphosphotransferase (PI (1-16:1, 2-16:1) MIPC-B (C24)), EC 2.-.-.-
   mannosylinositol phosphorylceramide B (C24) [Golgi] + 1-phosphatidyl-1D-myo-inositol (1-16:1, 2-16:1) [Golgi membrane] -> inositol phosphomannosylinositol phosphoceramide B (C24) [Golgi] + diglyceride (1-16:1, 2-16:1) [Golgi membrane]
   Genes: IPT1
   Evidence: PMID 18296751, 9368028

35. inositolphosphotransferase (PI (1-18:0, 2-16:1) MIPC-B (C24)), EC 2.-.-.-
   mannosylinositol phosphorylceramide B (C24) [Golgi] + 1-phosphatidyl-1D-myo-inositol (1-18:0, 2-16:1) [Golgi membrane] -> inositol phosphomannosylinositol phosphoceramide B (C24) [Golgi] + diglyceride (1-18:0, 2-16:1) [Golgi membrane]
   Genes: IPT1
   Evidence: PMID 18296751, 9368028

36. inositolphosphotransferase (PI (1-18:1, 2-16:1) MIPC-B (C24)), EC 2.-.-.-
   mannosylinositol phosphorylceramide B (C24) [Golgi] + 1-phosphatidyl-1D-myo-inositol (1-18:1, 2-16:1) [Golgi membrane] -> inositol phosphomannosylinositol phosphoceramide B (C24) [Golgi] + diglyceride (1-18:1, 2-16:1) [Golgi membrane]
   Genes: IPT1
   Evidence: PMID 18296751, 9368028

37. inositolphosphotransferase (PI (1-16:0, 2-18:1) MIPC-B (C24)), EC 2.-.-.-
   mannosylinositol phosphorylceramide B (C24) [Golgi] + 1-phosphatidyl-1D-myo-inositol (1-16:0, 2-18:1) [Golgi membrane] -> inositol phosphomannosylinositol phosphoceramide B (C24) [Golgi] + diglyceride (1-16:0, 2-18:1) [Golgi membrane]
   Genes: IPT1
   Evidence: PMID 18296751, 9368028

38. inositolphosphotransferase (PI (1-16:1, 2-18:1) MIPC-B (C24)), EC 2.-.-.-
   mannosylinositol phosphorylceramide B (C24) [Golgi] + 1-phosphatidyl-1D-myo-inositol (1-16:1, 2-18:1) [Golgi membrane] -> inositol phosphomannosylinositol phosphoceramide B (C24) [Golgi] + diglyceride (1-16:1, 2-18:1) [Golgi membrane]
   Genes: IPT1
   Evidence: PMID 18296751, 9368028

39. inositolphosphotransferase (PI (1-18:0, 2-18:1) MIPC-B (C24)), EC 2.-.-.-
   mannosylinositol phosphorylceramide B (C24) [Golgi] + 1-phosphatidyl-1D-myo-inositol (1-18:0, 2-18:1) [Golgi membrane] -> inositol phosphomannosylinositol phosphoceramide B (C24) [Golgi] + diglyceride (1-18:0, 2-18:1) [Golgi membrane]
   Genes: IPT1
   Evidence: PMID 18296751, 9368028

40. inositolphosphotransferase (PI (1-18:1, 2-18:1) MIPC-B (C24)), EC 2.-.-.-
   mannosylinositol phosphorylceramide B (C24) [Golgi] + 1-phosphatidyl-1D-myo-inositol (1-18:1, 2-18:1) [Golgi membrane] -> inositol phosphomannosylinositol phosphoceramide B (C24) [Golgi] + diglyceride (1-18:1, 2-18:1) [Golgi membrane]
   Genes: IPT1
   Evidence: PMID 18296751, 9368028

41. inositolphosphotransferase (PI (1-16:0, 2-16:1) MIPC-B (C26)), EC 2.-.-.-
   mannosylinositol phosphorylceramide B (C26) [Golgi] + 1-phosphatidyl-1D-myo-inositol (1-16:0, 2-16:1) [Golgi membrane] -> inositol phosphomannosylinositol phosphoceramide B (C26) [Golgi] + diglyceride (1-16:0, 2-16:1) [Golgi membrane]
   Genes: IPT1
   Evidence: PMID 18296751, 9368028

42. inositolphosphotransferase (PI (1-16:1, 2-16:1) MIPC-B (C26)), EC 2.-.-.-
   mannosylinositol phosphorylceramide B (C26) [Golgi] + 1-phosphatidyl-1D-myo-inositol (1-16:1, 2-16:1) [Golgi membrane] -> inositol phosphomannosylinositol phosphoceramide B (C26) [Golgi] + diglyceride (1-16:1, 2-16:1) [Golgi membrane]
   Genes: IPT1
   Evidence: PMID 18296751, 9368028

43. inositolphosphotransferase (PI (1-18:0, 2-16:1) MIPC-B (C26)), EC 2.-.-.-
   mannosylinositol phosphorylceramide B (C26) [Golgi] + 1-phosphatidyl-1D-myo-inositol (1-18:0, 2-16:1) [Golgi membrane] -> inositol phosphomannosylinositol phosphoceramide B (C26) [Golgi] + diglyceride (1-18:0, 2-16:1) [Golgi membrane]
   Genes: IPT1
   Evidence: PMID 18296751, 9368028

44. inositolphosphotransferase (PI (1-18:1, 2-16:1) MIPC-B (C26)), EC 2.-.-.-
   mannosylinositol phosphorylceramide B (C26) [Golgi] + 1-phosphatidyl-1D-myo-inositol (1-18:1, 2-16:1) [Golgi membrane] -> inositol phosphomannosylinositol phosphoceramide B (C26) [Golgi] + diglyceride (1-18:1, 2-16:1) [Golgi membrane]
   Genes: IPT1
   Evidence: PMID 18296751, 9368028

45. inositolphosphotransferase (PI (1-16:0, 2-18:1) MIPC-B (C26)), EC 2.-.-.-
   mannosylinositol phosphorylceramide B (C26) [Golgi] + 1-phosphatidyl-1D-myo-inositol (1-16:0, 2-18:1) [Golgi membrane] -> inositol phosphomannosylinositol phosphoceramide B (C26) [Golgi] + diglyceride (1-16:0, 2-18:1) [Golgi membrane]
   Genes: IPT1
   Evidence: PMID 18296751, 9368028

46. inositolphosphotransferase (PI (1-16:1, 2-18:1) MIPC-B (C26)), EC 2.-.-.-
   mannosylinositol phosphorylceramide B (C26) [Golgi] + 1-phosphatidyl-1D-myo-inositol (1-16:1, 2-18:1) [Golgi membrane] -> inositol phosphomannosylinositol phosphoceramide B (C26) [Golgi] + diglyceride (1-16:1, 2-18:1) [Golgi membrane]
   Genes: IPT1
   Evidence: PMID 18296751, 9368028

47. inositolphosphotransferase (PI (1-18:0, 2-18:1) MIPC-B (C26)), EC 2.-.-.-
   mannosylinositol phosphorylceramide B (C26) [Golgi] + 1-phosphatidyl-1D-myo-inositol (1-18:0, 2-18:1) [Golgi membrane] -> inositol phosphomannosylinositol phosphoceramide B (C26) [Golgi] + diglyceride (1-18:0, 2-18:1) [Golgi membrane]
   Genes: IPT1
   Evidence: PMID 18296751, 9368028

48. inositolphosphotransferase (PI (1-18:1, 2-18:1) MIPC-B (C26)), EC 2.-.-.-
   mannosylinositol phosphorylceramide B (C26) [Golgi] + 1-phosphatidyl-1D-myo-inositol (1-18:1, 2-18:1) [Golgi membrane] -> inositol phosphomannosylinositol phosphoceramide B (C26) [Golgi] + diglyceride (1-18:1, 2-18:1) [Golgi membrane]
   Genes: IPT1
   Evidence: PMID 18296751, 9368028

49. inositolphosphotransferase (PI (1-16:0, 2-16:1) MIPC-C (C24)), EC 2.-.-.-
   mannosylinositol phosphorylceramide C (C24) [Golgi] + 1-phosphatidyl-1D-myo-inositol (1-16:0, 2-16:1) [Golgi membrane] -> inositol phosphomannosylinositol phosphoceramide C (C24) [Golgi] + diglyceride (1-16:0, 2-16:1) [Golgi membrane]
   Genes: IPT1
   Evidence: PMID 18296751, 9368028

50. inositolphosphotransferase (PI (1-16:1, 2-16:1) MIPC-C (C24)), EC 2.-.-.-
   mannosylinositol phosphorylceramide C (C24) [Golgi] + 1-phosphatidyl-1D-myo-inositol (1-16:1, 2-16:1) [Golgi membrane] -> inositol phosphomannosylinositol phosphoceramide C (C24) [Golgi] + diglyceride (1-16:1, 2-16:1) [Golgi membrane]
   Genes: IPT1
   Evidence: PMID 18296751, 9368028

51. inositolphosphotransferase (PI (1-18:0, 2-16:1) MIPC-C (C24)), EC 2.-.-.-
   mannosylinositol phosphorylceramide C (C24) [Golgi] + 1-phosphatidyl-1D-myo-inositol (1-18:0, 2-16:1) [Golgi membrane] -> inositol phosphomannosylinositol phosphoceramide C (C24) [Golgi] + diglyceride (1-18:0, 2-16:1) [Golgi membrane]
   Genes: IPT1
   Evidence: PMID 18296751, 9368028

52. inositolphosphotransferase (PI (1-18:1, 2-16:1) MIPC-C (C24)), EC 2.-.-.-
   mannosylinositol phosphorylceramide C (C24) [Golgi] + 1-phosphatidyl-1D-myo-inositol (1-18:1, 2-16:1) [Golgi membrane] -> inositol phosphomannosylinositol phosphoceramide C (C24) [Golgi] + diglyceride (1-18:1, 2-16:1) [Golgi membrane]
   Genes: IPT1
   Evidence: PMID 18296751, 9368028

53. inositolphosphotransferase (PI (1-16:0, 2-18:1) MIPC-C (C24)), EC 2.-.-.-
   mannosylinositol phosphorylceramide C (C24) [Golgi] + 1-phosphatidyl-1D-myo-inositol (1-16:0, 2-18:1) [Golgi membrane] -> inositol phosphomannosylinositol phosphoceramide C (C24) [Golgi] + diglyceride (1-16:0, 2-18:1) [Golgi membrane]
   Genes: IPT1
   Evidence: PMID 18296751, 9368028

54. inositolphosphotransferase (PI (1-16:1, 2-18:1) MIPC-C (C24)), EC 2.-.-.-
   mannosylinositol phosphorylceramide C (C24) [Golgi] + 1-phosphatidyl-1D-myo-inositol (1-16:1, 2-18:1) [Golgi membrane] -> inositol phosphomannosylinositol phosphoceramide C (C24) [Golgi] + diglyceride (1-16:1, 2-18:1) [Golgi membrane]
   Genes: IPT1
   Evidence: PMID 18296751, 9368028

55. inositolphosphotransferase (PI (1-18:0, 2-18:1) MIPC-C (C24)), EC 2.-.-.-
   mannosylinositol phosphorylceramide C (C24) [Golgi] + 1-phosphatidyl-1D-myo-inositol (1-18:0, 2-18:1) [Golgi membrane] -> inositol phosphomannosylinositol phosphoceramide C (C24) [Golgi] + diglyceride (1-18:0, 2-18:1) [Golgi membrane]
   Genes: IPT1
   Evidence: PMID 18296751, 9368028

56. inositolphosphotransferase (PI (1-18:1, 2-18:1) MIPC-C (C24)), EC 2.-.-.-
   mannosylinositol phosphorylceramide C (C24) [Golgi] + 1-phosphatidyl-1D-myo-inositol (1-18:1, 2-18:1) [Golgi membrane] -> inositol phosphomannosylinositol phosphoceramide C (C24) [Golgi] + diglyceride (1-18:1, 2-18:1) [Golgi membrane]
   Genes: IPT1
   Evidence: PMID 18296751, 9368028

57. inositolphosphotransferase (PI (1-16:0, 2-16:1) MIPC-C (C26)), EC 2.-.-.-
   mannosylinositol phosphorylceramide C (C26) [Golgi] + 1-phosphatidyl-1D-myo-inositol (1-16:0, 2-16:1) [Golgi membrane] -> inositol phosphomannosylinositol phosphoceramide C (C26) [Golgi] + diglyceride (1-16:0, 2-16:1) [Golgi membrane]
   Genes: IPT1
   Evidence: PMID 18296751, 9368028

58. inositolphosphotransferase (PI (1-16:1, 2-16:1) MIPC-C (C26)), EC 2.-.-.-
   mannosylinositol phosphorylceramide C (C26) [Golgi] + 1-phosphatidyl-1D-myo-inositol (1-16:1, 2-16:1) [Golgi membrane] -> inositol phosphomannosylinositol phosphoceramide C (C26) [Golgi] + diglyceride (1-16:1, 2-16:1) [Golgi membrane]
   Genes: IPT1
   Evidence: PMID 18296751, 9368028

59. inositolphosphotransferase (PI (1-18:0, 2-16:1) MIPC-C (C26)), EC 2.-.-.-
   mannosylinositol phosphorylceramide C (C26) [Golgi] + 1-phosphatidyl-1D-myo-inositol (1-18:0, 2-16:1) [Golgi membrane] -> inositol phosphomannosylinositol phosphoceramide C (C26) [Golgi] + diglyceride (1-18:0, 2-16:1) [Golgi membrane]
   Genes: IPT1
   Evidence: PMID 18296751, 9368028

60. inositolphosphotransferase (PI (1-18:1, 2-16:1) MIPC-C (C26)), EC 2.-.-.-
   mannosylinositol phosphorylceramide C (C26) [Golgi] + 1-phosphatidyl-1D-myo-inositol (1-18:1, 2-16:1) [Golgi membrane] -> inositol phosphomannosylinositol phosphoceramide C (C26) [Golgi] + diglyceride (1-18:1, 2-16:1) [Golgi membrane]
   Genes: IPT1
   Evidence: PMID 18296751, 9368028

61. inositolphosphotransferase (PI (1-16:0, 2-18:1) MIPC-C (C26)), EC 2.-.-.-
   mannosylinositol phosphorylceramide C (C26) [Golgi] + 1-phosphatidyl-1D-myo-inositol (1-16:0, 2-18:1) [Golgi membrane] -> inositol phosphomannosylinositol phosphoceramide C (C26) [Golgi] + diglyceride (1-16:0, 2-18:1) [Golgi membrane]
   Genes: IPT1
   Evidence: PMID 18296751, 9368028

62. inositolphosphotransferase (PI (1-16:1, 2-18:1) MIPC-C (C26)), EC 2.-.-.-
   mannosylinositol phosphorylceramide C (C26) [Golgi] + 1-phosphatidyl-1D-myo-inositol (1-16:1, 2-18:1) [Golgi membrane] -> inositol phosphomannosylinositol phosphoceramide C (C26) [Golgi] + diglyceride (1-16:1, 2-18:1) [Golgi membrane]
   Genes: IPT1
   Evidence: PMID 18296751, 9368028

63. inositolphosphotransferase (PI (1-18:0, 2-18:1) MIPC-C (C26)), EC 2.-.-.-
   mannosylinositol phosphorylceramide C (C26) [Golgi] + 1-phosphatidyl-1D-myo-inositol (1-18:0, 2-18:1) [Golgi membrane] -> inositol phosphomannosylinositol phosphoceramide C (C26) [Golgi] + diglyceride (1-18:0, 2-18:1) [Golgi membrane]
   Genes: IPT1
   Evidence: PMID 18296751, 9368028

64. inositolphosphotransferase (PI (1-18:1, 2-18:1) MIPC-C (C26)), EC 2.-.-.-
   mannosylinositol phosphorylceramide C (C26) [Golgi] + 1-phosphatidyl-1D-myo-inositol (1-18:1, 2-18:1) [Golgi membrane] -> inositol phosphomannosylinositol phosphoceramide C (C26) [Golgi] + diglyceride (1-18:1, 2-18:1) [Golgi membrane]
   Genes: IPT1
   Evidence: PMID 18296751, 9368028

65. inositolphosphotransferase (PI (1-16:0, 2-16:1) MIPC-D (C24)), EC 2.-.-.-
   mannosylinositol phosphorylceramide D (C24) [Golgi] + 1-phosphatidyl-1D-myo-inositol (1-16:0, 2-16:1) [Golgi membrane] -> inositol phosphomannosylinositol phosphoceramide D (C24) [Golgi] + diglyceride (1-16:0, 2-16:1) [Golgi membrane]
   Genes: IPT1
   Evidence: PMID 18296751, 9368028

66. inositolphosphotransferase (PI (1-16:1, 2-16:1) MIPC-D (C24)), EC 2.-.-.-
   mannosylinositol phosphorylceramide D (C24) [Golgi] + 1-phosphatidyl-1D-myo-inositol (1-16:1, 2-16:1) [Golgi membrane] -> inositol phosphomannosylinositol phosphoceramide D (C24) [Golgi] + diglyceride (1-16:1, 2-16:1) [Golgi membrane]
   Genes: IPT1
   Evidence: PMID 18296751, 9368028

67. inositolphosphotransferase (PI (1-18:0, 2-16:1) MIPC-D (C24)), EC 2.-.-.-
   mannosylinositol phosphorylceramide D (C24) [Golgi] + 1-phosphatidyl-1D-myo-inositol (1-18:0, 2-16:1) [Golgi membrane] -> inositol phosphomannosylinositol phosphoceramide D (C24) [Golgi] + diglyceride (1-18:0, 2-16:1) [Golgi membrane]
   Genes: IPT1
   Evidence: PMID 18296751, 9368028

68. inositolphosphotransferase (PI (1-18:1, 2-16:1) MIPC-D (C24)), EC 2.-.-.-
   mannosylinositol phosphorylceramide D (C24) [Golgi] + 1-phosphatidyl-1D-myo-inositol (1-18:1, 2-16:1) [Golgi membrane] -> inositol phosphomannosylinositol phosphoceramide D (C24) [Golgi] + diglyceride (1-18:1, 2-16:1) [Golgi membrane]
   Genes: IPT1
   Evidence: PMID 18296751, 9368028

69. inositolphosphotransferase (PI (1-16:0, 2-18:1) MIPC-D (C24)), EC 2.-.-.-
   mannosylinositol phosphorylceramide D (C24) [Golgi] + 1-phosphatidyl-1D-myo-inositol (1-16:0, 2-18:1) [Golgi membrane] -> inositol phosphomannosylinositol phosphoceramide D (C24) [Golgi] + diglyceride (1-16:0, 2-18:1) [Golgi membrane]
   Genes: IPT1
   Evidence: PMID 18296751, 9368028

70. inositolphosphotransferase (PI (1-16:1, 2-18:1) MIPC-D (C24)), EC 2.-.-.-
   mannosylinositol phosphorylceramide D (C24) [Golgi] + 1-phosphatidyl-1D-myo-inositol (1-16:1, 2-18:1) [Golgi membrane] -> inositol phosphomannosylinositol phosphoceramide D (C24) [Golgi] + diglyceride (1-16:1, 2-18:1) [Golgi membrane]
   Genes: IPT1
   Evidence: PMID 18296751, 9368028

71. inositolphosphotransferase (PI (1-18:0, 2-18:1) MIPC-D (C24)), EC 2.-.-.-
   mannosylinositol phosphorylceramide D (C24) [Golgi] + 1-phosphatidyl-1D-myo-inositol (1-18:0, 2-18:1) [Golgi membrane] -> inositol phosphomannosylinositol phosphoceramide D (C24) [Golgi] + diglyceride (1-18:0, 2-18:1) [Golgi membrane]
   Genes: IPT1
   Evidence: PMID 18296751, 9368028

72. inositolphosphotransferase (PI (1-18:1, 2-18:1) MIPC-D (C24)), EC 2.-.-.-
   mannosylinositol phosphorylceramide D (C24) [Golgi] + 1-phosphatidyl-1D-myo-inositol (1-18:1, 2-18:1) [Golgi membrane] -> inositol phosphomannosylinositol phosphoceramide D (C24) [Golgi] + diglyceride (1-18:1, 2-18:1) [Golgi membrane]
   Genes: IPT1
   Evidence: PMID 18296751, 9368028

73. inositolphosphotransferase (PI (1-16:0, 2-16:1) MIPC-D (C26)), EC 2.-.-.-
   mannosylinositol phosphorylceramide D (C26) [Golgi] + 1-phosphatidyl-1D-myo-inositol (1-16:0, 2-16:1) [Golgi membrane] -> inositol phosphomannosylinositol phosphoceramide D (C26) [Golgi] + diglyceride (1-16:0, 2-16:1) [Golgi membrane]
   Genes: IPT1
   Evidence: PMID 18296751, 9368028

74. inositolphosphotransferase (PI (1-16:1, 2-16:1) MIPC-D (C26)), EC 2.-.-.-
   mannosylinositol phosphorylceramide D (C26) [Golgi] + 1-phosphatidyl-1D-myo-inositol (1-16:1, 2-16:1) [Golgi membrane] -> inositol phosphomannosylinositol phosphoceramide D (C26) [Golgi] + diglyceride (1-16:1, 2-16:1) [Golgi membrane]
   Genes: IPT1
   Evidence: PMID 18296751, 9368028

75. inositolphosphotransferase (PI (1-18:0, 2-16:1) MIPC-D (C26)), EC 2.-.-.-
   mannosylinositol phosphorylceramide D (C26) [Golgi] + 1-phosphatidyl-1D-myo-inositol (1-18:0, 2-16:1) [Golgi membrane] -> inositol phosphomannosylinositol phosphoceramide D (C26) [Golgi] + diglyceride (1-18:0, 2-16:1) [Golgi membrane]
   Genes: IPT1
   Evidence: PMID 18296751, 9368028

76. inositolphosphotransferase (PI (1-18:1, 2-16:1) MIPC-D (C26)), EC 2.-.-.-
   mannosylinositol phosphorylceramide D (C26) [Golgi] + 1-phosphatidyl-1D-myo-inositol (1-18:1, 2-16:1) [Golgi membrane] -> inositol phosphomannosylinositol phosphoceramide D (C26) [Golgi] + diglyceride (1-18:1, 2-16:1) [Golgi membrane]
   Genes: IPT1
   Evidence: PMID 18296751, 9368028

77. inositolphosphotransferase (PI (1-16:0, 2-18:1) MIPC-D (C26)), EC 2.-.-.-
   mannosylinositol phosphorylceramide D (C26) [Golgi] + 1-phosphatidyl-1D-myo-inositol (1-16:0, 2-18:1) [Golgi membrane] -> inositol phosphomannosylinositol phosphoceramide D (C26) [Golgi] + diglyceride (1-16:0, 2-18:1) [Golgi membrane]
   Genes: IPT1
   Evidence: PMID 18296751, 9368028

78. inositolphosphotransferase (PI (1-16:1, 2-18:1) MIPC-D (C26)), EC 2.-.-.-
   mannosylinositol phosphorylceramide D (C26) [Golgi] + 1-phosphatidyl-1D-myo-inositol (1-16:1, 2-18:1) [Golgi membrane] -> inositol phosphomannosylinositol phosphoceramide D (C26) [Golgi] + diglyceride (1-16:1, 2-18:1) [Golgi membrane]
   Genes: IPT1
   Evidence: PMID 18296751, 9368028

79. inositolphosphotransferase (PI (1-18:0, 2-18:1) MIPC-D (C26)), EC 2.-.-.-
   mannosylinositol phosphorylceramide D (C26) [Golgi] + 1-phosphatidyl-1D-myo-inositol (1-18:0, 2-18:1) [Golgi membrane] -> inositol phosphomannosylinositol phosphoceramide D (C26) [Golgi] + diglyceride (1-18:0, 2-18:1) [Golgi membrane]
   Genes: IPT1
   Evidence: PMID 18296751, 9368028

80. inositolphosphotransferase (PI (1-18:1, 2-18:1) MIPC-D (C26)), EC 2.-.-.-
   mannosylinositol phosphorylceramide D (C26) [Golgi] + 1-phosphatidyl-1D-myo-inositol (1-18:1, 2-18:1) [Golgi membrane] -> inositol phosphomannosylinositol phosphoceramide D (C26) [Golgi] + diglyceride (1-18:1, 2-18:1) [Golgi membrane]
   Genes: IPT1
   Evidence: PMID 18296751, 9368028